Ralstonia solanacearum GMI1000 iRP1476 (SysBioInra/RBApy): Isoprenoid biosynthesis
Organism: Ralstonia pseudosolanacearum GMI1000
13 reactions and 16 genes.

1. 1 deoxy D xylulose reductoisomerase, EC 1.1.1.267
   Nicotinamide adenine dinucleotide phosphate reduced + proton H + 1 deoxy D xylulose 5 phosphate → 2 C methyl D erythritol 4 phosphate + NADP+  (cytoplasm)
   Genes: RSc1410

2. 2 C methyl D erythritol 4 phosphate cytidylyltransferase, EC 2.7.7.60
   2 C methyl D erythritol 4 phosphate + proton H + CTP → Diphosphate + 4 cytidine 5 diphospho 2 C methyl D erythritol  (cytoplasm)
   Genes: RSc1643

3. 4 cytidine 5 diphospho 2 C methyl D erythritol kinase, EC 2.7.1.148
   ATP + 4 cytidine 5 diphospho 2 C methyl D erythritol → proton H + ADP + 2 phospho 4 cytidine 5 diphospho 2 C methyl D erythritol  (cytoplasm)
   Genes: RSc0396

4. 2 C methyl D erythritol 2 4 cyclodiphosphate synthase, EC 4.6.1.12
   2 phospho 4 cytidine 5 diphospho 2 C methyl D erythritol → CMP + 2 C methyl D erythritol 2 4 cyclodiphosphate  (cytoplasm)
   Genes: RSc1644

5. 2C methyl D erythritol 2 4 cyclodiphosphate dehydratase, EC 1.17.7.1
   2 ferredoxin reduced 2 4Fe 4S + proton H + 2 C methyl D erythritol 2 4 cyclodiphosphate → 2 ferredoxin oxidized 2 4Fe 4S + 1 hydroxy 2 methyl 2 E butenyl 4 diphosphate + H2O  (cytoplasm)
   Genes: (RSc1215 and RSc0391) or (RSc1215 and RSp0807) or (RSc1215 and RSc1114) or (RSc1215 and RSc0329) or (RSc1215 and RSc1025)

6. 1 hydroxy 2 methyl 2 E butenyl 4 diphosphate reductase dmpp, EC 1.17.1.2
   proton H + 1 hydroxy 2 methyl 2 E butenyl 4 diphosphate + Nicotinamide adenine dinucleotide reduced → H2O + NAD+ + Dimethylallyl_diphosphate  (cytoplasm)
   Genes: RSc2442

7. isopentenyl diphosphate D isomerase, EC 5.3.3.2
   Isopentenyl_diphosphate ⇌ Dimethylallyl_diphosphate  (cytoplasm)
   Genes: NoAssignment

8. dimethylallyltranstransferase, EC 2.5.1.1
   Isopentenyl_diphosphate + Dimethylallyl_diphosphate → Geranyl_diphosphate + Diphosphate  (cytoplasm)
   Genes: RSc2222

9. geranyltranstransferase, EC 2.5.1.10
   Isopentenyl_diphosphate + Geranyl_diphosphate → Farnesyl_diphosphate + Diphosphate  (cytoplasm)
   Genes: RSc2222

10. Octaprenyl pyrophosphate synthase, EC 2.5.1.90
   5 Isopentenyl_diphosphate + Farnesyl_diphosphate → all trans Octaprenyl diphosphate + 5 Diphosphate  (cytoplasm)
   Genes: RSc2823

11. Undecaprenyl diphosphate synthase, EC 2.5.1.31
   8 Isopentenyl_diphosphate + Farnesyl_diphosphate → Undecaprenyl_diphosphate + 8 Diphosphate  (cytoplasm)
   Genes: RSc1408

12. 1 hydroxy 2 methyl 2 E butenyl 4 diphosphate reductase ipdp, EC 1.17.1.2
   Nicotinamide adenine dinucleotide reduced + proton H + 1 hydroxy 2 methyl 2 E butenyl 4 diphosphate → NAD+ + Isopentenyl_diphosphate + H2O  (cytoplasm)
   Genes: RSc2442

13. 1 deoxy D xylulose 5 phosphate synthase, EC 2.2.1.7
   Pyruvate + Glyceraldehyde 3 phosphate + proton H → 1 deoxy D xylulose 5 phosphate + CO2  (cytoplasm)
   Genes: RSc2221